chorismate biosynthesis from 3-dehydroquinate in an organism or community that the file does not name
Subsystem of bin_001 (David-Lee86/min-com-choc), a genome-scale metabolic model of an organism or community that the file does not name. It holds 5 reactions and 5 genes.

1. 3-Dehydroquinate hydro-lyase (3-DEHYDROQUINATE-DEHYDRATASE-RXN)
   3-dehydroquinate => H2O + 3-dehydroshikimate  (cytosol)
   Genes: bin_001_contig9_63729_64277_+

2. Shikimate:NADP+ 5-oxidoreductase (SHIKIMATE-5-DEHYDROGENASE-RXN)
   H+ + 3-dehydroshikimate + NADPH => shikimate + NADP+  (cytosol)
   Genes: bin_001_contig22_141335_142171_-

3. ATP:shikimate 3-phosphotransferase (SHIKIMATE-KINASE-RXN)
   shikimate + ATP => H+ + shikimate 3-phosphate + ADP  (cytosol)
   Genes: bin_001_contig9_248549_250231_-

4. Phosphoenolpyruvate:3-phosphoshikimate (2.5.1.19-RXN)
   shikimate 3-phosphate + phosphoenolpyruvate => 5-enolpyruvoyl-shikimate 3-phosphate + phosphate  (cytosol)
   Genes: bin_001_contig9_128160_129503_+

5. 5-O-(1-Carboxyvinyl)-3-phosphoshikimate phosphate-lyase (CHORISMATE-SYNTHASE-RXN)
   5-enolpyruvoyl-shikimate 3-phosphate => phosphate + chorismate  (cytosol)
   Genes: bin_001_contig22_109230_110330_-